Citric acid cycle in Helicobacter pylori CPY3281
Subsystem of AGORA2 Helicobacter pylori CPY3281, a genome-scale metabolic model of Helicobacter pylori CPY3281, version 2.01. It holds 15 reactions and 16 genes.
Reactions are grouped by the subsystem they have in other AGORA2 strains.

reaction | equation | compartment | EC | gene rule | PMID
ACONTa: aconitase (half-reaction A, Citrate hydro-lyase) | Citrate <-> cis-Aconitate + H2O | cytoplasm | 4.2.1.3 | DV60_RS06920 | -
ACONTb: aconitase (half-reaction B, Isocitrate hydro-lyase) | cis-Aconitate + H2O <-> Isocitrate | cytoplasm | 4.2.1.3 | DV60_RS06920 | -
ICDHy: Isocitrate Dehydrogenase (NADP) | Isocitrate + NADP+ -> 2-Oxoglutarate + CO2 + NADPH | cytoplasm | 1.1.1.42 | 992017.3.21_7.peg | -
OOR2r: 2-oxoglutarate synthase (rev) | CO2 + Reduced ferredoxin + Succinyl-CoA <-> 2-Oxoglutarate + CoA + Oxidized ferredoxin + H+ | cytoplasm | 1.2.7.3 | 992017.3.725_14.peg or 992017.3.726_15.peg or 992017.3.727_17.peg | -
OAASr: Oxaloacetate synthase, reversible | Citrate + CoA + H+ <-> Acetyl-CoA + H2O + Oxaloacetate | cytoplasm | 2.3.3.1, 2.3.3.3, 4.1.3.7 | 992017.3.20.peg | -
MALFADO: (S)-Malate:FAD oxidoreductase | FAD + L-malate <-> FADH2 + Oxaloacetate | cytoplasm | 1.1.5.4 | WP_000061437.1 or DV60_RS03105 | -
OAACLi: ITP oxaloacetate carboxy lyase adding ITP phosphoenolpyruvate forming, irreversible | ITP(3-) + Oxaloacetate -> CO2 + IDP(3-) + Phosphoenolpyruvate | cytoplasm | - | DV60_RS07240 | -
SUCD4: succinate dehyrdogenase | FADH2 + Ubiquinone-8 <-> FAD + Ubiquinol-8 | cytoplasm | 1.3.99.1 | DV60_RS03670 and DV60_RS03675 | -
FRD2: fumarate reductase | Fumarate + Menaquinol 8 -> Menaquinone 8 + Succinate | cytoplasm | 1.3.99.1 | 992017.3.219_22.peg or 992017.3.220_25.peg | -
MDH3: Malate dehydrogenase (menaquinone 8 as acceptor) | L-malate + Menaquinone 8 -> Menaquinol 8 + Oxaloacetate | cytoplasm | 1.1.5.4 | 992017.3.90_40.peg | -
SUCD1: succinate dehydrogenase | FAD + Succinate <-> FADH2 + Fumarate | cytoplasm | 1.3.5.2 | (DV60_RS03675 and DV60_RS03670 and unknown gene) or WP_000706006.1 | -
FRD3: fumarate reductase | 2-Demethylmenaquinol 8 + Fumarate -> 2-Demethylmenaquinone 8 + Succinate | cytoplasm | 1.3.99.1 | 992017.3.219_22.peg or 992017.3.220_25.peg | -
FRD7: fumarate reductase | Fumarate + Ubiquinol-8 -> Ubiquinone-8 + Succinate | cytoplasm | 1.3.99.1 | - | -
FUM: Fumarase | Fumarate + H2O <-> L-malate | cytoplasm | 4.2.1.2 | 992017.3.1388_36.peg | -
MDH2: Malate dehydrogenase (ubiquinone 8 as acceptor) | L-malate + Ubiquinone-8 -> Oxaloacetate + Ubiquinol-8 | cytoplasm | 1.1.5.4 | 992017.3.90_40.peg | -